Histidine metabolism in an organism or community that the file does not name
Subsystem of SRR9274793.asm1 (Gibbons-Lab/2021_microbiome_course_data), a genome-scale metabolic model of an organism or community that the file does not name. It holds 18 reactions and 13 genes.
The model file names no subsystems; reactions are grouped by the subsystem or pathway that their identifiers have in BiGG, VMH, KEGG or MetaCyc, so a group may be only a fragment of its pathway.

reaction | equation | compartment | EC | gene rule | PMID
Allantoate amidinohydrolase  reversible | Allantoate + H2O ⇌ (-)-Ureidoglycolate + Urea | cytosol | 3.5.3.4 | - | -
Phosphoribosylpyrophosphate synthetase | ATP + Alpha-D-Ribose 5-phosphate ⇌ AMP + H+ + 5-Phospho-alpha-D-ribose 1-diphosphate | cytosol | 2.7.6.1 | k141_164_15 or k141_98_51 | -
ATP phosphoribosyltransferase | ATP + 5-Phospho-alpha-D-ribose 1-diphosphate → Diphosphate + 1-(5-Phosphoribosyl)-ATP | cytosol | 2.4.2.17 | k141_109_12 | -
Phosphoribosyl-ATP pyrophosphatase | H2O + 1-(5-Phosphoribosyl)-ATP → H+ + Diphosphate + 1-(5-Phosphoribosyl)-AMP | cytosol | 3.6.1.31 | k141_109_13 or k141_156_10 or k141_177_35 | -
Phosphoribosyl-AMP cyclohydrolase | H2O + 1-(5-Phosphoribosyl)-AMP → 1-(5-Phosphoribosyl)-5-[(5-phosphoribosylamino)methylideneamino]imidazole-4-carboxamide | cytosol | 3.5.4.19 | k141_156_10 or k141_177_35 | -
1-(5-phosphoribosyl)-5-[(5-phosphoribosylamino)methylideneamino)imidazole-4-carboxamide isomerase | 1-(5-Phosphoribosyl)-5-[(5-phosphoribosylamino)methylideneamino]imidazole-4-carboxamide ⇌ 5-[(5-phospho-1-deoxyribulos-1-ylamino)methylideneamino]-1-(5-phosphoribosyl)imidazole-4-carboxamide | cytosol | 5.3.1.16 | k141_156_11 or k141_177_30 | -
Imidazole-glycerol-3-phosphate synthase | L-Glutamine + 5-[(5-phospho-1-deoxyribulos-1-ylamino)methylideneamino]-1-(5-phosphoribosyl)imidazole-4-carboxamide → 5-Amino-1-(5-Phospho-D-ribosyl)imidazole-4-carboxamide + D-erythro-1-(Imidazol-4-yl)glycerol 3-phosphate + L-Glutamate + H+ | cytosol | 2.4.2.-, 4.1.3.- | k141_156_11 or (k141_156_11 and k141_177_31) | -
Imidazoleglycerol-phosphate dehydratase | D-erythro-1-(Imidazol-4-yl)glycerol 3-phosphate → H2O + 3-(Imidazol-4-yl)-2-oxopropyl phosphate | cytosol | 4.2.1.19 | k141_177_33 | -
Histidinol-phosphate transaminase | L-Glutamate + 3-(Imidazol-4-yl)-2-oxopropyl phosphate → 2-Oxoglutarate + L-Histidinol phosphate | cytosol | 2.6.1.9 | k141_177_31 or k141_177_34 or k141_36_5 | -
Histidinol-phosphatase | H2O + L-Histidinol phosphate → L-Histidinol + Phosphate | cytosol | 3.1.3.15 | k141_177_33 | -
Histidinol dehydrogenase, cytosol | H2O + L-Histidinol + 2 NAD+ → 3 H+ + L-Histidine + 2 NADH | cytosol | 1.1.1.23 | k141_177_35 | -
Histidase r | L-Histidine → Ammonium + Urocanate | cytosol | 4.3.1.3 | k141_24_42 | -
Urocanase | H2O + Urocanate → 4-Imidazolone-5-propanoate | cytosol | 4.2.1.49 | - | -
4 Imidazolone 5 propanoate propionase | 4-Imidazolone-5-propanoate + H2O → N-Formimino-L-glutamate | cytosol | - | - | -
N Formimino L glutamate formiminohydrolase | H2O + N-Formimino-L-glutamate → Formamide + L-Glutamate | cytosol | - | - | -
Histidinol dehydrogenase | H2O + L-Histidinol + 2 NAD+ → 3 H+ + L-Histidine + 2 NADH | cytosol | 1.1.1.23 | k141_177_35 | -
Histidinol dehydrogenase step (Histidinal forming) | L-Histidinol + NAD+ ⇌ H+ + L-histidinal + NADH | cytosol | - | k141_177_35 | -
Histidinol dehydrogenase (histidine forming) | H2O + L-histidinal + NAD+ → 2 H+ + L-Histidine + NADH | cytosol | - | k141_177_35 | -